One subsystem of 1419876.0 (lanl/friendlyNets), a genome-scale metabolic model of Blastomonas sp. CACIA14H2: 3 reactions and 4 genes.
The model file names no subsystems; reactions are grouped by the subsystem or pathway that their identifiers have in BiGG, VMH, KEGG or MetaCyc, so a group may be only a fragment of its pathway.

reaction | equation | compartment | EC | gene rule | PMID
Trehalose-6-phosphate phosphohydrolase | Trehalose 6-phosphate + H2O -> TRHL + Phosphate | cytosol | 3.1.3.12 | ESZ88265.1 | -
Maltodextrin glucosidase (maltotriose) | Amylotriose + H2O <-> D-Glucose + Maltose | cytosol | 2.4.1.8, 3.2.1.20 | ESZ87878.1 or ESZ87879.1 or ESZ87880.1 | -
maltose glucohydrolase | Maltose + H2O -> 2 D-Glucose | cytosol | 3.2.1.20 | ESZ87878.1 or ESZ87879.1 or ESZ87880.1 | -

Genes: ESZ87878.1, ESZ87879.1, ESZ87880.1, ESZ88265.1

Subsystem: Starch and sucrose metabolism